O-glycan degradation in Escherichia coli KTE109
Subsystem of AGORA2 Escherichia coli KTE109, a genome-scale metabolic model of Escherichia coli KTE109, version 2.01. It holds 5 reactions and 3 genes.

- CMP-N-acetyl-beta-neuraminate(2-) + ganglioside GM1 <=> CMP + GD1b + H+ in the cytosol. GD1b synthase, encoded by WP_000347214.1 or WIA_RS19275.
- N-Acetyl-D-galactosaminyl-1,4-beta-N-acetylneuraminyl-2,3-alpha-D- galactosyl-1,4-beta-D-glucosylceramide + CMP-N-acetyl-beta-neuraminate(2-) <=> CMP + GD2 + H+ in the cytosol. GD2 synthase, encoded by WIA_RS19275 or WP_000347214.1.
- CMP-N-acetyl-beta-neuraminate(2-) + GT1a <=> CMP + GQ1 + H+ in the cytosol. GQ1 synthase, encoded by WIA_RS19275 or WP_000347214.1.
- CMP-N-acetyl-beta-neuraminate(2-) + N-acetylneuraminosyl-D-galactosyl-N-acetyl-D-galactosaminyl-(N-acetylneuraminosyl)-D-galactosyl-D-glucosylceramide dianion <=> CMP + GT1b + H+ in the cytosol. GT1b synthase, encoded by WIA_RS19275 or WP_000347214.1.
- GT1b + H2O => N-acetylneuraminate + GD1b in the cytosol. Sialidase, Cytosol (Neu2), encoded by WP_000871491.1.

Genes: WP_000347214.1, WIA_RS19275, WP_000871491.1